One subsystem of KBase model GCF_000447675.1, a genome-scale metabolic model of Treponema pedis str. T A4: 4 reactions and 2 genes.
The model file names no subsystems; reactions are grouped by the subsystem or pathway that their identifiers have in BiGG, VMH, KEGG or MetaCyc, so a group may be only a fragment of its pathway.

1. L-Kynurenine hydrolase, EC 3.7.1.3
   L-Alanine + H+ + Anthranilate => H2O + L-Kynurenine  (cytosol)

2. N-Formyl-L-kynurenine amidohydrolase, EC 3.5.1.9
   Formate + H+ + L-Kynurenine => H2O + N-Formylkynurenine  (cytosol)

3. L-tryptophan:oxygen 2,3-oxidoreductase (decyclizing), EC 1.13.11.11, 1.13.11.52
   N-Formylkynurenine => O2 + L-Tryptophan  (cytosol)

4. L-tryptophan indole-lyase (deaminating; pyruvate-forming), EC 4.1.99.1
   H2O + L-Tryptophan => NH3 + Pyruvate + indol  (cytosol)
   Genes: TPE_RS06965 and TPE_RS07015

Subsystem: Tryptophan metabolism